UMP biosynthesis II in an organism or community that the file does not name
Subsystem of filtered-Reactions.tbl (DriesClose/Validation-PaRMMoSaHN), a genome-scale metabolic model of an organism or community that the file does not name. It holds 5 reactions and 7 genes.

1. hydrogen-carbonate:L-glutamine amido-ligase (ADP-forming, carbamate-phosphorylating), EC 6.3.5.5, 2.7.2.9
   H2O + 2 ATP + L-Glutamine + H2CO3 => 2 H+ + 2 ADP + Phosphate + L-Glutamate + Carbamoylphosphate  (cytosol)
   Genes: (KMAKEL_05115 or KMAKEL_11735 or KMAKEL_12710) and KMAKEL_05120

2. Carbamoyl-phosphate:L-aspartate carbamoyltransferase, EC 2.1.3.2
   Carbamoylphosphate + L-Aspartate <=> H+ + Phosphate + N-Carbamoyl-L-aspartate  (cytosol)
   Genes: KMAKEL_01635

3. (S)-Dihydroorotate amidohydrolase, EC 3.5.2.3
   H2O + S-Dihydroorotate <=> H+ + N-Carbamoyl-L-aspartate  (cytosol)
   Genes: KMAKEL_02065

4. orotidine-5'-phosphate carboxy-lyase (UMP-forming), EC 4.1.1.23
   H+ + Orotidylic acid => CO2 + UMP  (cytosol)
   Genes: KMAKEL_02060

5. rxn07456, EC 6.3.5.5, 2.7.2.9
   NH3 + 2 ATP + H2CO3 => 2 H+ + 2 ADP + Phosphate + Carbamoylphosphate  (cytosol)
   Genes: (KMAKEL_05115 or KMAKEL_11735 or KMAKEL_12710) and KMAKEL_05120